# Cardiolipin Biosynthesis CL(10:0/12:0/i-18:0/25:0) (SMP0598743)

Organism: Rattus norvegicus
Category: Metabolite Pathway / Metabolic
Propagated by homology from SMP0176909

## Summary
Cardiolipin (CL) is an important component of the inner mitochondrial membrane where it constitutes about 20% of the total lipid composition. It is essential for the optimal function of numerous enzymes that are involved in mitochondrial energy metabolism (Wikipedia). Cardiolipin biosynthesis occurs mainly in the mitochondria, but there also exists an alternative synthesis route for CDP-diacylglycerol that takes place in the endoplasmic reticulum. This second route may supplement this pathway. All membrane-localized enzymes are coloured dark green in the image. First, dihydroxyacetone phosphate (or glycerone phosphate) from glycolysis is used by the cytosolic enzyme glycerol-3-phosphate dehydrogenase [NAD(+)] to synthesize sn-glycerol 3-phosphate. Second, the mitochondrial outer membrane enzyme glycerol-3-phosphate acyltransferase esterifies an acyl-group to the sn-1 position of sn-glycerol 3-phosphate to form 1-acyl-sn-glycerol 3-phosphate (lysophosphatidic acid or LPA). Third, the enzyme 1-acyl-sn-glycerol-3-phosphate acyltransferase converts LPA into phosphatidic acid (PA or 1,2-diacyl-sn-glycerol 3-phosphate) by esterifying an acyl-group to the sn-2 position of the glycerol backbone. PA is then transferred to the inner mitochondrial membrane to continue cardiolipin synthesis. Fourth, magnesium-dependent phosphatidate cytidylyltransferase catalyzes the conversion of PA into CDP-diacylglycerol. Fifth, CDP-diacylglycerol--glycerol-3-phosphate 3-phosphatidyltransferase synthesizes phosphatidylglycerophosphate (PGP). Sixth, phosphatidylglycerophosphatase and protein-tyrosine phosphatase dephosphorylates PGP to form phosphatidylglycerol (PG). Last, cardiolipin synthase catalyzes the synthesis of cardiolipin by transferring a phosphatidyl group from a second CDP-diacylglycerol to PG. It requires a divalent metal cation cofactor.

## References
PMID 15057822, PMID 22673903, PMID 15489334, PMID 15632090